Glycolysis/gluconeogenesis in Acinetobacter baumannii Naval 18
Subsystem of AGORA2 Acinetobacter baumannii Naval 18, a genome-scale metabolic model of Acinetobacter baumannii Naval 18, version 2.01. It holds 25 reactions and 40 genes.

1. alcohol dehydrogenase (ethanol) (ALCD2x), EC 1.1.1.1, 1.1.1.71
   Ethanol + Nicotinamide adenine dinucleotide <-> Acetaldehyde + proton + Nicotinamide adenine dinucleotide - reduced  (cytosol)
   Genes: Acinetobacter_baumannii_Naval_18__.RAST.CDS.1014 or Acinetobacter_baumannii_Naval_18__.RAST.CDS.2386 or Acinetobacter_baumannii_Naval_18__.RAST.CDS.625 or Acinetobacter_baumannii_Naval_18__.RAST.CDS.3126 or Acinetobacter_baumannii_Naval_18__.RAST.CDS.2286 or Acinetobacter_baumannii_Naval_18__.RAST.CDS.1915

2. Aldehyde Dehydrogenase (Acetaldehyde, NAD) (ALDD2x), EC 1.2.1.3, 1.2.1.5
   Acetaldehyde + Water + Nicotinamide adenine dinucleotide -> Acetate + 2 proton + Nicotinamide adenine dinucleotide - reduced  (cytosol)
   Genes: Acinetobacter_baumannii_Naval_18__.RAST.CDS.4164 or Acinetobacter_baumannii_Naval_18__.RAST.CDS.2880 or Acinetobacter_baumannii_Naval_18__.RAST.CDS.420 or Acinetobacter_baumannii_Naval_18__.RAST.CDS.652 or Acinetobacter_baumannii_Naval_18__.RAST.CDS.624 or Acinetobacter_baumannii_Naval_18__.RAST.CDS.3669 or Acinetobacter_baumannii_Naval_18__.RAST.CDS.2389 or Acinetobacter_baumannii_Naval_18__.RAST.CDS.1997

3. Acetyl Coenzyme A Synthetase (ACS), EC 6.2.1.1
   Acetate + ATP + Coenzyme A -> Acetyl-CoA + AMP + Diphosphate  (cytosol)
   Genes: Acinetobacter_baumannii_Naval_18__.RAST.CDS.1588

4. pyruvate dehydrogenase (dihydrolipoamide) reversible (PDHbr), EC 2.3.1.12
   S-Acetyldihydrolipoamide + Coenzyme A <-> Acetyl-CoA + dihydrolipoamide  (cytosol)
   Genes: Acinetobacter_baumannii_Naval_18__.RAST.CDS.1608 or Acinetobacter_baumannii_Naval_18__.RAST.CDS.1757

5. pyruvate dehydrogenase (dihydrolipoamide dehydrogenase) (PDHc), EC 1.8.1.4
   dihydrolipoamide + Nicotinamide adenine dinucleotide -> proton + lipoamide + Nicotinamide adenine dinucleotide - reduced  (cytosol)
   Genes: Acinetobacter_baumannii_Naval_18__.RAST.CDS.1254 or Acinetobacter_baumannii_Naval_18__.RAST.CDS.995 or Acinetobacter_baumannii_Naval_18__.RAST.CDS.1758

6. Thiamin diphosphate carboxylase (THMPPC)
   Acetaldehyde + Thiamine diphosphate <-> Hydroxy ethyl Thiamin diphosphate  (cytosol)
   Genes: Acinetobacter_baumannii_Naval_18__.RAST.CDS.2878

7. aldehyde dehydrogenase D glyceraldehyde NAD (ALDD8x)
   D-Glyceraldehyde + Water + Nicotinamide adenine dinucleotide -> D-glycerate + 2 proton + Nicotinamide adenine dinucleotide - reduced  (cytosol)
   Genes: Acinetobacter_baumannii_Naval_18__.RAST.CDS.420 or Acinetobacter_baumannii_Naval_18__.RAST.CDS.2880 or Acinetobacter_baumannii_Naval_18__.RAST.CDS.4164 or Acinetobacter_baumannii_Naval_18__.RAST.CDS.652 or Acinetobacter_baumannii_Naval_18__.RAST.CDS.3669 or Acinetobacter_baumannii_Naval_18__.RAST.CDS.624 or Acinetobacter_baumannii_Naval_18__.RAST.CDS.1997 or Acinetobacter_baumannii_Naval_18__.RAST.CDS.2389

8. Enolase (ENO), EC 4.2.1.11
   D-Glycerate 2-phosphate <-> Water + Phosphoenolpyruvate  (cytosol)
   Genes: 903897.3.2698_3.peg

9. Pyruvate Kinase (PYK), EC 2.7.1.40
   ADP + proton + Phosphoenolpyruvate -> ATP + Pyruvate  (cytosol)

10. L-Lactate Dehydrogenase (LDH_L), EC 1.1.1.27
   L-lactate + Nicotinamide adenine dinucleotide <-> proton + Nicotinamide adenine dinucleotide - reduced + Pyruvate  (cytosol)
   Genes: Acinetobacter_baumannii_Naval_18__.RAST.CDS.3281

11. phosphoenolpyruvate synthase (PPS), EC 2.7.9.2
   ATP + Water + Pyruvate -> AMP + 2 proton + Phosphoenolpyruvate + hydrogenphosphate  (cytosol)
   Genes: Acinetobacter_baumannii_Naval_18__.RAST.CDS.2455

12. fructose-1-phosphate kinase (FRUK), EC 2.7.1.56
   ATP + D-Fructose 1-phosphate -> ADP + D-Fructose 1,6-bisphosphate + proton  (cytosol)
   Genes: unknown gene and (Acinetobacter_baumannii_Naval_18__.RAST.CDS.2127 or Acinetobacter_baumannii_Naval_18__.RAST.CDS.2126)

13. Fructose-Bisphosphate Aldolase (FBA), EC 4.1.2.13
   D-Fructose 1,6-bisphosphate <-> Dihydroxyacetone phosphate + Glyceraldehyde 3-phosphate  (cytosol)
   Genes: 903897.3.4264_5.peg

14. Triose-Phosphate Isomerase (TPI), EC 5.3.1.1
   Dihydroxyacetone phosphate <-> Glyceraldehyde 3-phosphate  (cytosol)
   Genes: 903897.3.660_45.peg

15. Glyceraldehyde-3-Phosphate Dehydrogenase (GAPD), EC 1.2.1.12, 1.2.1.59
   Glyceraldehyde 3-phosphate + Nicotinamide adenine dinucleotide + hydrogenphosphate <-> 3-Phospho-D-glyceroyl phosphate + proton + Nicotinamide adenine dinucleotide - reduced  (cytosol)
   Genes: 903897.3.3795_11.peg or 903897.3.501_13.peg

16. D-Glyceraldehyde-3-phosphate:NADP+ oxidoreductase(phosphorylating) (GAPD_NADP), EC 1.2.1.13, 1.2.1.59
   Glyceraldehyde 3-phosphate + Nicotinamide adenine dinucleotide phosphate + hydrogenphosphate <-> 3-Phospho-D-glyceroyl phosphate + proton + Nicotinamide adenine dinucleotide phosphate - reduced  (cytosol)
   Genes: 903897.3.1835_15.peg or 903897.3.501_13.peg

17. Phosphoglycerate Kinase (PGK), EC 2.7.2.3
   3-Phospho-D-glycerate + ATP <-> 3-Phospho-D-glyceroyl phosphate + ADP  (cytosol)
   Genes: 903897.3.4262_30.peg

18. Fructose-Bisphosphatase (FBP), EC 3.1.3.11
   D-Fructose 1,6-bisphosphate + Water -> D-Fructose 6-phosphate + hydrogenphosphate  (cytosol)
   Genes: 903897.3.1773_8.peg

19. beta-D-Glucose 6-phosphate ketol-isomerase (G6PI3), EC 5.3.1.9
   beta-D-glucose 6-phosphate <-> D-Fructose 6-phosphate  (cytosol)
   Genes: Acinetobacter_baumannii_Naval_18__.RAST.CDS.3276 or Acinetobacter_baumannii_Naval_18__.RAST.CDS.2665

20. Glucose-6-Phosphate Isomerase (PGI), EC 5.3.1.9
   D-Glucose 6-phosphate <-> D-Fructose 6-phosphate  (cytosol)
   Genes: 903897.3.3091_27.peg

21. Phosphoenolpyruvate Carboxykinase (GTP) (PEPCK), EC 4.1.1.32
   GTP + Oxaloacetate -> Carbon dioxide + GDP + Phosphoenolpyruvate  (cytosol)
   Genes: 903897.3.1649_21.peg

22. Phosphofructokinase (PFK_2), EC 2.7.1.11
   ATP + D-Tagatose 6-phosphate -> ADP + proton + D-Tagatose 1,6-biphosphate  (cytosol)
   Genes: unknown gene and (Acinetobacter_baumannii_Naval_18__.RAST.CDS.2126 or Acinetobacter_baumannii_Naval_18__.RAST.CDS.2127)

23. Phosphoglycerate Mutase (PGM), EC 5.4.2.1, 5.4.2.11, 5.4.2.12
   D-Glycerate 2-phosphate <-> 3-Phospho-D-glycerate  (cytosol)
   Genes: Acinetobacter_baumannii_Naval_18__.RAST.CDS.3451

24. Phosphoglucomutase (PGMT), EC 5.4.2.2, 5.4.2.5, 5.4.2.8
   D-Glucose 1-phosphate <-> D-Glucose 6-phosphate  (cytosol)
   Genes: Acinetobacter_baumannii_Naval_18__.RAST.CDS.329 or Acinetobacter_baumannii_Naval_18__.RAST.CDS.328

25. alpha-D-Glucose 6-phosphate ketol-isomerase (G6PI), EC 5.3.1.9
   D-Glucose 6-phosphate <-> beta-D-glucose 6-phosphate  (cytosol)
   Genes: Acinetobacter_baumannii_Naval_18__.RAST.CDS.3276 or Acinetobacter_baumannii_Naval_18__.RAST.CDS.2665